Pathway: Arginine and proline metabolism - Burkholderia sp. THE68
KEGG pathway burt00330
Organism: Burkholderia sp. THE68 (Prokaryotes > Bacteria > Betaproteobacteria > Burkholderia)
The steps and any description are KEGG's general ones. This genome's genes are matched to them by orthology.
Only part of this genome's gene assignments is listed here.
Class: Metabolism > Amino acid metabolism

Arginine succinyltransferase pathway, arginine => glutamate (module M00879, complete in this genome)
1. L-Arginine => N2-Succinyl-L-arginine. Reaction R00832.
2. N2-Succinyl-L-arginine => N2-Succinyl-L-ornithine. N2-Succinyl-L-arginine + 2 H2O <=> N2-Succinyl-L-ornithine + CO2 + 2 Ammonia (R04189, EC 3.5.3.23). Catalysed by succinylarginine dihydrolase: astB (BTHE68_09690).
3. N2-Succinyl-L-ornithine => N-Succinyl-L-glutamate 5-semialdehyde. N2-Succinyl-L-ornithine + 2-Oxoglutarate <=> N-Succinyl-L-glutamate 5-semialdehyde + L-Glutamate (R04217, EC 2.6.1.81). Catalysed by succinylornithine aminotransferase: argM (BTHE68_09650).
4. N-Succinyl-L-glutamate 5-semialdehyde => N-Succinyl-L-glutamate. N-Succinyl-L-glutamate 5-semialdehyde + NAD+ + H2O <=> N-Succinyl-L-glutamate + NADH + H+ (R05049, EC 1.2.1.71). Catalysed by succinylglutamic semialdehyde dehydrogenase: astD (BTHE68_09680).
5. N-Succinyl-L-glutamate => L-Glutamate. N-Succinyl-L-glutamate + H2O <=> L-Glutamate + Succinate (R00411, EC 3.5.1.96). Catalysed by succinylglutamate desuccinylase: astE (BTHE68_09700).

Proline biosynthesis, glutamate => proline (module M00015, complete in this genome)
1. L-Glutamate => L-Glutamyl 5-phosphate. ATP + L-Glutamate <=> ADP + L-Glutamyl 5-phosphate (R00239, EC 2.7.2.11). Catalysed by glutamate 5-kinase: proB (BTHE68_21550).
2. L-Glutamyl 5-phosphate => L-Glutamate 5-semialdehyde. L-Glutamate 5-semialdehyde + Orthophosphate + NADP+ <=> L-Glutamyl 5-phosphate + NADPH + H+ (R03313, EC 1.2.1.41). Catalysed by glutamate-5-semialdehyde dehydrogenase: proA (BTHE68_20860).
3. L-Glutamate 5-semialdehyde <=> (S)-1-Pyrroline-5-carboxylate. L-Glutamate 5-semialdehyde <=> (S)-1-Pyrroline-5-carboxylate + H2O (R03314). Non-enzymatic.
4. (S)-1-Pyrroline-5-carboxylate <=> L-Proline. L-Proline + NADP+ <=> (S)-1-Pyrroline-5-carboxylate + NADPH + H+ (R01251, EC 1.5.1.2). Catalysed by pyrroline-5-carboxylate reductase: proC (BTHE68_03570), proC1 (BTHE68_69720).

Proline degradation, proline => glutamate (module M00970, complete in this genome)
1. L-Proline => (S)-1-Pyrroline-5-carboxylate. L-Proline + Quinone <=> (S)-1-Pyrroline-5-carboxylate + Hydroquinone (R01253, EC 1.5.5.2). Catalysed by RHH-type transcriptional regulator, proline utilization regulon repressor / proline dehydrogenase / delta 1-pyrroline-5-carboxylate dehydrogenase: putA (BTHE68_25100).
2. (S)-1-Pyrroline-5-carboxylate <=> L-Glutamate 5-semialdehyde. L-Glutamate 5-semialdehyde <=> (S)-1-Pyrroline-5-carboxylate + H2O (R03314). Non-enzymatic.
3. L-Glutamate 5-semialdehyde => L-Glutamate. L-Glutamate 5-semialdehyde + NADP+ + H2O <=> L-Glutamate + NADPH + H+ (R13148, EC 1.2.1.88). Catalysed by RHH-type transcriptional regulator, proline utilization regulon repressor / proline dehydrogenase / delta 1-pyrroline-5-carboxylate dehydrogenase: putA.

Further reactions
- N4-Acetylaminobutanal => 4-Acetamidobutanoate. N4-Acetylaminobutanal + NAD+ + H2O <=> 4-Acetamidobutanoate + NADH + H+ (R05050, EC 1.2.1.3). Catalysed by aldehyde dehydrogenase (NAD+): BTHE68_55240.
- gamma-Glutamyl-gamma-aminobutyraldehyde => 4-(L-gamma-Glutamylamino)butanoate. gamma-Glutamyl-gamma-aminobutyraldehyde + NAD+ + H2O <=> 4-(L-gamma-Glutamylamino)butanoate + NADH + H+ (R07417, EC 1.2.1.99). Catalysed by 4-(gamma-glutamylamino)butanal dehydrogenase: dhaL (BTHE68_69710).
- gamma-Glutamyl-gamma-aminobutyraldehyde => 4-(L-gamma-Glutamylamino)butanoate. gamma-Glutamyl-gamma-aminobutyraldehyde + NADP+ + H2O <=> 4-(L-gamma-Glutamylamino)butanoate + NADPH + H+ (R07418, EC 1.2.1.99). Catalysed by 4-(gamma-glutamylamino)butanal dehydrogenase: dhaL.
- (S)-1-Pyrroline-5-carboxylate <=> L-Proline. L-Proline + NAD+ <=> (S)-1-Pyrroline-5-carboxylate + NADH + H+ (R01248, EC 1.5.1.2). Catalysed by pyrroline-5-carboxylate reductase: proC, proC1.
- 4-Guanidinobutanamide => 4-Guanidinobutanoate. 4-Guanidinobutanamide + H2O <=> 4-Guanidinobutanoate + Ammonia (R03180, EC 3.5.1.4). Catalysed by amidase: amiE (BTHE68_40300).
- 4-Guanidinobutanoate <=> 4-Aminobutanoate. 4-Guanidinobutanoate + H2O <=> 4-Aminobutanoate + Urea (R01990, EC 3.5.3.7). Catalysed by guanidinobutyrase: speB_1 (BTHE68_06450), speB_2 (BTHE68_44140).
- 4-Aminobutyraldehyde => 4-Aminobutanoate. 4-Aminobutyraldehyde + NADP+ + H2O <=> 4-Aminobutanoate + NADPH + H+ (R01986, EC 1.2.1.3). Catalysed by aldehyde dehydrogenase (NAD+): BTHE68_55240.
- 4-Aminobutyraldehyde => 4-Aminobutanoate. 4-Aminobutyraldehyde + NAD+ + H2O <=> 4-Aminobutanoate + NADH + H+ (R02549, EC 1.2.1.3). Catalysed by aldehyde dehydrogenase (NAD+): BTHE68_55240.
- Creatinine => N-Methylhydantoin. Creatinine + H2O <=> N-Methylhydantoin + Ammonia (R02922, EC 3.5.4.21). Catalysed by cytosine/creatinine deaminase: codA1 (BTHE68_09030).
- N-Methylhydantoin <=> N-Carbamoylsarcosine. ATP + N-Methylhydantoin + 2 H2O <=> ADP + Orthophosphate + N-Carbamoylsarcosine (R03187, EC 3.5.2.14). Catalysed by N-methylhydantoinase B: hyuB (BTHE68_42360).
- L-Glutamate 5-semialdehyde => L-Glutamate. L-Glutamate 5-semialdehyde + NAD+ + H2O <=> L-Glutamate + NADH + H+ (R00245, EC 1.2.1.88). Catalysed by RHH-type transcriptional regulator, proline utilization regulon repressor / proline dehydrogenase / delta 1-pyrroline-5-carboxylate dehydrogenase: putA.
- (S)-1-Pyrroline-5-carboxylate => L-Glutamate. (S)-1-Pyrroline-5-carboxylate + NAD+ + 2 H2O <=> L-Glutamate + NADH + H+ (R00707, EC 1.2.1.88). Catalysed by RHH-type transcriptional regulator, proline utilization regulon repressor / proline dehydrogenase / delta 1-pyrroline-5-carboxylate dehydrogenase: putA.
- L-1-Pyrroline-3-hydroxy-5-carboxylate => Hydroxyproline. Hydroxyproline + NAD+ <=> L-1-Pyrroline-3-hydroxy-5-carboxylate + NADH + H+ (R03291, EC 1.5.1.2). Catalysed by pyrroline-5-carboxylate reductase: proC, proC1.
- L-1-Pyrroline-3-hydroxy-5-carboxylate => Hydroxyproline. Hydroxyproline + NADP+ <=> L-1-Pyrroline-3-hydroxy-5-carboxylate + NADPH + H+ (R03293, EC 1.5.1.2). Catalysed by pyrroline-5-carboxylate reductase: proC, proC1.
- L-4-Hydroxyglutamate semialdehyde => L-erythro-4-Hydroxyglutamate. L-erythro-4-Hydroxyglutamate + NADH + H+ <=> L-4-Hydroxyglutamate semialdehyde + NAD+ + H2O (R05051, EC 1.2.1.88). Catalysed by RHH-type transcriptional regulator, proline utilization regulon repressor / proline dehydrogenase / delta 1-pyrroline-5-carboxylate dehydrogenase: putA.
- L-erythro-4-Hydroxyglutamate => (4R)-4-Hydroxy-2-oxoglutarate. D-Aspartate + (4R)-4-Hydroxy-2-oxoglutarate <=> Oxaloacetate + L-erythro-4-Hydroxyglutamate (R05053, EC 2.6.1.21). Catalysed by D-alanine transaminase: BTHE68_01640.
- L-1-Pyrroline-3-hydroxy-5-carboxylate => L-erythro-4-Hydroxyglutamate. L-1-Pyrroline-3-hydroxy-5-carboxylate + NAD+ + 2 H2O <=> L-erythro-4-Hydroxyglutamate + NADH + H+ (R04444, EC 1.2.1.88). Catalysed by RHH-type transcriptional regulator, proline utilization regulon repressor / proline dehydrogenase / delta 1-pyrroline-5-carboxylate dehydrogenase: putA.
- L-1-Pyrroline-3-hydroxy-5-carboxylate => L-erythro-4-Hydroxyglutamate. L-1-Pyrroline-3-hydroxy-5-carboxylate + NADP+ + 2 H2O <=> L-erythro-4-Hydroxyglutamate + NADPH + H+ (R04445, EC 1.2.1.88). Catalysed by RHH-type transcriptional regulator, proline utilization regulon repressor / proline dehydrogenase / delta 1-pyrroline-5-carboxylate dehydrogenase: putA.

Modules complete in this genome
- Proline biosynthesis, glutamate => proline (M00015)
- Arginine succinyltransferase pathway, arginine => glutamate (M00879)
- Proline degradation, proline => glutamate (M00970)
